Path2Models BMID000000142424: Tryptophan metabolism
Organism: Nitrososphaera gargensis (strain Ga9.2)
5 reactions and 4 genes.
The model assigns no subsystems; reactions are grouped by the KEGG pathway of their KEGG reaction, so a group may be only a fragment of its pathway. Arrows are two-way because the pipeline did not curate directions.

1. Acetyl-CoA:acetyl-CoA C-acetyltransferase (MNXR341_i), EC 2.3.1.16, 2.3.1.9
   CoA + acetoacetyl-CoA(4-) <-> 2 acetyl-CoA(4-)  (intracellular)
   Genes: NGAR_RS00085 or NGAR_RS08160

2. N-Formylanthranilate amidohydrolase (MNXR9861_i), EC 3.5.1.9
   H2O + N-formylanthranilate <-> H(+) + anthranilate + formate  (intracellular)
   Genes: NGAR_RS02925

3. N-Formyl-L-kynurenine amidohydrolase (MNXR2258_i), EC 3.5.1.9
   H(+) + L-kynurenine zwitterion + formate <-> N-formyl-L-kynurenine zwitterion + H2O  (intracellular)
   Genes: NGAR_RS02925

4. Aryl-formylamine amidohydrolase (MNXR9863_i), EC 3.5.1.9
   H2O + 5-hydroxy-N-formylkynurenine <-> H(+) + 5-hydroxy-L-kynurenine + formate  (intracellular)
   Genes: NGAR_RS02925

5. (S)-3-Hydroxybutanoyl-CoA hydro-lyase (MNXR1863_i), EC 4.2.1.-, 4.2.1.116, 4.2.1.17, 4.2.1.55
   H2O + crotonoyl-CoA(4-) <-> (S)-3-hydroxybutanoyl-CoA(4-)  (intracellular)
   Genes: NGAR_RS10290